Model Exported from COBRA Toolbox (emilpaulitz/PCM): MetaCyc:malate-oxaloacetate shuttle II
Organism: an organism or community that the file does not name
4 reactions and 2 genes.

reaction | equation | compartment | EC | gene rule | PMID
(S)-malate:NAD+ oxidoreductase | Malate + NAD+ + 0.00206286 prot_G00785 → NADH + Oxaloacetate + H+, proton | chloroplast | 1.1.1.37 | ATZin9_3G43100 | -
(S)-malate:NAD+ oxidoreductase (reversible) | NADH + Oxaloacetate + H+, proton + 0.0021426 prot_G00785 → Malate + NAD+ | chloroplast | 1.1.1.37 | ATZin9_3G43100 | -
(S)-malate:NADP+ oxidoreductase | NADP+ + Malate + 0.00736568 prot_G01524 → NADPH + Oxaloacetate + H+, proton | chloroplast | 1.1.1.82 | ATZin9_5G56640 | -
(S)-malate:NADP+ oxidoreductase (reversible) | NADPH + Oxaloacetate + H+, proton + 0.00736568 prot_G01524 → NADP+ + Malate | chloroplast | 1.1.1.82 | ATZin9_5G56640 | -